Isoquinoline alkaloid biosynthesis in Bacillus cereus VD140
Subsystem of AGORA2 Bacillus cereus VD140, a genome-scale metabolic model of Bacillus cereus VD140, version 2.01. It holds 3 reactions and 4 genes.

1. S-Adenosyl-L-methionine:unsaturated-phospholipid methyltransferase
   S-Adenosyl-L-methionine + Phospholipid olefinic fatty acid <-> S-Adenosyl-L-homocysteine + H+ + Phospholipid methylene fatty acid  (cytosol)
   Genes: WP_001187674.1 or IIY_RS06370

2. S-Adenosyl-L-methionine: Avermectin B2a aglycone methyltransferase
   Avermectin B2a aglycone + S-Adenosyl-L-methionine <-> S-Adenosyl-L-homocysteine + Avermectin A2a aglycone + H+  (cytosol)
   Genes: IIY_RS04875 or WP_000444389.1

3. S-adenosyl-L-homocysteine:Norgalanthamine N-methyltransferase
   S-Adenosyl-L-methionine + Epinorgalanthamine <-> S-Adenosyl-L-homocysteine + Galanthamine + H+  (cytosol)
   Genes: IIY_RS04875 or WP_000444389.1